Nucleotide Metabolism in Prevotella dentalis DSM 3688
Subsystem of EMBL GEMs Prevotella dentalis DSM 3688, a genome-scale metabolic model of Prevotella dentalis DSM 3688. It holds 4 reactions and 4 genes.
The model file names no subsystems; reactions are grouped by the subsystem or pathway that their identifiers have in BiGG, VMH, KEGG or MetaCyc, so a group may be only a fragment of its pathway.

- AMP + Inorganic triphosphate ⇌ ADP + Diphosphate in the cytosol. Adenylate kinase (Inorganic triphosphate) (EC 2.7.4.3), encoded by WP_005844061.1.
- CMP + H+ + H2O → Ammonium + UMP in the cytosol. CMP deaminase (EC 3.5.4.12), encoded by WP_005847558.1.
- ATP + Ammonium + UTP → ADP + CTP + 2 H+ + Phosphate in the cytosol. CTP synthase  NH3 (EC 6.3.4.2), encoded by WP_005843655.1.
- H+ + H2O + 5-Methylcytosine ⇌ Ammonium + Thymine in the cytosol. 5-Methylcytosine aminohydrolase (EC 3.5.4.1), encoded by WP_015310359.1.